AGORA2 Acinetobacter baumannii OIFC111: Pentose phosphate pathway
Organism: Acinetobacter baumannii OIFC111
16 reactions and 14 genes.

1. Deoxyribokinase, EC 2.7.1.15
   ATP + 2-deoxy-D-ribose -> 2-deoxy-D-ribose 5-phosphate(2-) + ADP + H+  (cytosol)
   Genes: ACIN5111_RS05600
   Rhea 30874; KEGG R02750; MetaNetX MNXR97781

2. Sedoheptulose 1,7-bisphosphate D-glyceraldehyde-3-phosphate-lyase, EC 4.1.2.13
   Sedoheptulose 1,7-bisphosphate <-> Dihydroxyacetone phosphate + D-Erythrose 4-phosphate  (cytosol)
   Genes: ACIN5111_RS13965
   MetaNetX MNXR2186

3. Transaldolase, EC 2.2.1.2
   Glyceraldehyde 3-phosphate + Sedoheptulose 7-phosphate <-> D-Erythrose 4-phosphate + D-Fructose 6-phosphate  (cytosol)
   Genes: 903935.3.327_41.peg
   KEGG R01827; MetaNetX MNXR104715

4. Transketolase, EC 2.2.1.1
   D-Erythrose 4-phosphate + D-xylulose 5-phosphate(2-) <-> D-Fructose 6-phosphate + Glyceraldehyde 3-phosphate  (cytosol)
   Genes: 903935.3.1924_42.peg or 903935.3.2982_43.peg or 903935.3.2983_44.peg
   KEGG R01830; MetaNetX MNXR104869

5. 2-dehydro-3-deoxy-D-gluconate-6-phosphate, EC 4.1.2.14
   2-Dehydro-3-deoxy-D-gluconate 6-phosphate <-> Glyceraldehyde 3-phosphate + Pyruvate  (cytosol)
   Genes: 903935.3.667_1.peg
   MetaNetX MNXR55318

6. Transketolase, EC 2.2.1.1
   alpha-D-Ribose 5-phosphate + D-xylulose 5-phosphate(2-) <-> Glyceraldehyde 3-phosphate + Sedoheptulose 7-phosphate  (cytosol)
   Genes: 903935.3.1924_42.peg or 903935.3.2982_43.peg or 903935.3.2983_44.peg
   MetaNetX MNXR104868

7. Glucose dehydrogenase (ubiquinone-8 as acceptor), periplasmatic
   D-glucose [periplasm] + H2O [periplasm] + Ubiquinone-8 [cytosol] -> D-gluconate [periplasm] + H+ [periplasm] + Ubiquinol-8 [cytosol]

8. gluconokinase, EC 2.7.1.12
   ATP + D-gluconate -> 6-Phospho-D-gluconate + ADP + H+  (cytosol)
   Genes: ACIN5111_RS07935
   Rhea 19436; KEGG R01737; MetaNetX MNXR100390

9. 6-phosphogluconate dehydratase, EC 4.2.1.12
   6-Phospho-D-gluconate -> 2-Dehydro-3-deoxy-D-gluconate 6-phosphate + H2O  (cytosol)
   Genes: 903935.3.668_2.peg
   MetaNetX MNXR1874

10. beta-D-Glucose:quinone 1-oxoreductase (menaquinone)
   beta D-glucose + Menaquinone 8 <-> Gluconolactone + Menaquinol 8  (cytosol)
   Genes: 903935.3.1520_17.peg

11. beta-D-Glucose:quinone 1-oxoreductase (ubiquinone), irreversible
   beta D-glucose + Ubiquinone-8 -> Gluconolactone + Ubiquinol-8  (cytosol)
   Genes: 903935.3.1520_17.peg

12. Phosphopentomutase, EC 5.4.2.-, 5.4.2.2, 5.4.2.7
   alpha-D-Ribose 1-phosphate <-> alpha-D-Ribose 5-phosphate  (cytosol)
   MetaNetX MNXR103115

13. Phosphoribosylpyrophosphate Synthetase, EC 2.7.6.1
   ATP + alpha-D-Ribose 5-phosphate <-> AMP + H+ + 5-Phospho-alpha-D-ribose 1-diphosphate  (cytosol)
   Genes: ACIN5111_RS12650 or ACIN5111_RS06495
   MetaNetX MNXR103215

14. Ribose-5-Phosphate Isomerase, EC 5.3.1.6
   alpha-D-Ribose 5-phosphate <-> D-ribulose 5-phosphate(2-)  (cytosol)
   Genes: 903935.3.197_39.peg
   MetaNetX MNXR104084

15. Ribulose 5-Phosphate 3-Epimerase, EC 5.1.3.1
   D-ribulose 5-phosphate(2-) <-> D-xylulose 5-phosphate(2-)  (cytosol)
   Genes: ACIN5111_RS07225
   KEGG R01529; MetaNetX MNXR104083

16. Ribokinase, EC 2.7.1.15
   ATP + D-ribose -> ADP + H+ + alpha-D-Ribose 5-phosphate  (cytosol)
   Genes: ACIN5111_RS05600
   MetaNetX MNXR103431